Pathway: C5-Branched dibasic acid metabolism - Bacillus anthracis Sterne
KEGG pathway bat00660
Organism: Bacillus anthracis Sterne (Prokaryotes > Bacteria > Bacilli > Bacillus)
Derived from the reference map by orthology, which does not show that the pathway is active here.
Class: Metabolism > Carbohydrate metabolism

Isoleucine biosynthesis, pyruvate => 2-oxobutanoate (module M00535, partly present)
1. Pyruvate => (R)-2-Methylmalate. Reaction R07399. No gene is listed for this step.
2. (R)-2-Methylmalate <=> 2-Methylmaleate. (R)-2-Methylmalate <=> 2-Methylmaleate + H2O (R03896, EC 4.2.1.35). Catalysed by 3-isopropylmalate/(R)-2-methylmalate dehydratase large subunit: BAS1313; 3-isopropylmalate/(R)-2-methylmalate dehydratase small subunit: BAS1314.
3. 2-Methylmaleate <=> D-erythro-3-Methylmalate. 2-Methylmaleate + H2O <=> D-erythro-3-Methylmalate (R03898, EC 4.2.1.35). Catalysed by 3-isopropylmalate/(R)-2-methylmalate dehydratase large subunit: BAS1313; 3-isopropylmalate/(R)-2-methylmalate dehydratase small subunit: BAS1314.
4. D-erythro-3-Methylmalate <=> 2-Oxobutanoate. 2-Oxobutanoate + CO2 + NADH + H+ <=> D-erythro-3-Methylmalate + NAD+ (R00994, EC 1.1.1.85). Catalysed by 3-isopropylmalate dehydrogenase: BAS1312.

Further reactions
Pyruvate => (S)-2-Acetolactate. (S)-2-Acetolactate + CO2 <=> 2 Pyruvate (R00226, EC 2.2.1.6). Catalysed by acetolactate synthase I/II/III large subunit: BAS0823, BAS1308, BAS1714; acetolactate synthase I/III small subunit: BAS1309, BAS1715.
(S)-2-Acetolactate => (R)-Acetoin. (S)-2-Acetolactate <=> (R)-Acetoin + CO2 (R02948, EC 4.1.1.5). Catalysed by acetolactate decarboxylase: BAS0824.
Itaconate <=> Itaconyl-CoA. ATP + Itaconate + CoA <=> ADP + Orthophosphate + Itaconyl-CoA (R02404, EC 6.2.1.5). Catalysed by succinyl-CoA synthetase alpha subunit: BAS3686; succinyl-CoA synthetase beta subunit: BAS3687.

Compounds on the reference map, across all species
Pyruvate; Acetyl-CoA; L-Glutamate; 2-Oxoglutarate; Acetate; Glyoxylate; Propanoyl-CoA; 2-Oxobutanoate; cis-Aconitate; Itaconate; Itaconyl-CoA; 4-Methylene-L-glutamate; (R)-Acetoin; (3S)-Citramalyl-CoA; 4-Methylene-L-glutamine; Mesaconate; 2-Methylmaleate; trans-Aconitate; (R)-2-Methylmalate; (S)-2-Methylmalate; 2-Hydroxyglutarate; Propanoyl phosphate; L-threo-3-Methylaspartate; (S)-2-Acetolactate; L-erythro-3-Methylmalyl-CoA; 2-Methylfumaryl-CoA; L-threo-3-Methylmalate; Methyloxaloacetate; D-threo-3-Methylmalate; D-erythro-3-Methylmalate; Parapyruvate; 4-Hydroxy-4-methylglutamate; 4-Methylene-2-oxoglutarate; 4-Methyl-L-glutamate; 2-Hydroxyparaconate

Related pathways
Glycolysis / Gluconeogenesis; Citrate cycle (TCA cycle); Alanine, aspartate and glutamate metabolism; Valine, leucine and isoleucine biosynthesis; Pyruvate metabolism; Propanoate metabolism; Nicotinate and nicotinamide metabolism
